One subsystem of pso_input (HerbertYao/algal-pcFBA), a genome-scale metabolic model of Chlamydomonas reinhardtii: 244 reactions and 47 genes (part 3 of 4).

- 1,2-Diacyl-sn-glycerol (1-(9Z)-octadecenoyl,2-(11Z)-octadecenoyl, 18:1(9Z)/18:1(11Z)) [cytosol] + pinolenyl-coa [cytosol] + 4.2735 enzyme_ACOADAGAT1819Z18111Z1835Z9Z12Z => Coenzyme A [cytosol] + Triacylglycerol (18:1(9Z)/18:1(11Z)/18:3(5Z,9Z,12Z)) [cytosol] + 4.2735 enzyme_ACOADAGAT1819Z18111Z1835Z9Z12Z_rev. acyl-CoA: diacylglycerol acyltransferase (18:3(5Z,9Z,12Z)), encoded by Cre01.g045903.t1.1 or Cre12.g557750.t1.1 or Cre03.g205050.t1.2 or Cre09.g386912.t1.1 or Cre06.g299050.t1.2 or Cre02.g079050.t1.1.
- H2O [cytosol] + Triacylglycerol (18:1(9Z)/18:1(11Z)/18:3(5Z,9Z,12Z)) [cytosol] + 4.2735 enzyme_TAGAH1819Z18111Z1835Z9Z12Z => 1,2-Diacyl-sn-glycerol (1-(9Z)-octadecenoyl,2-(11Z)-octadecenoyl, 18:1(9Z)/18:1(11Z)) [cytosol] + H+ [cytosol] + pinolenic acid (18:3(5Z,9Z,12Z)) [cytosol] + 4.2735 enzyme_TAGAH1819Z18111Z1835Z9Z12Z_rev. triacylglycerol acylhydrolase (18:1(9Z)/18:1(11Z)/18:3(5Z,9Z,12Z)), encoded by Cre01.g002400.t1.1 or Cre03.g144524.t1.1 or Cre14.g611552.t1.1 or Cre14.g615550.t1.1 or Cre09.g391986.t1.1 or Cre03.g193500.t1.2 or Cre05.g234801.t1.1 or Cre06.g275150.t1.2 or Cre07.g325150.t1.1 or (Cre12.g541352.t1.1 or Cre12.g541352.t2.1) or Cre12.g498750.t1.1 or Cre17.g698600.t1.1 or Cre17.g699100.t1.1 or Cre07.g322900.t1.1.
- 1,2-Diacyl-sn-glycerol (1-(9Z)-octadecenoyl,2-(11Z)-octadecenoyl, 18:1(9Z)/18:1(11Z)) [cytosol] + coniferonyl-coa [cytosol] + 4.2735 enzyme_ACOADAGAT1819Z18111Z1845Z9Z12Z15Z => Coenzyme A [cytosol] + Triacylglycerol (18:1(9Z)/18:1(11Z)/18:4(5Z,9Z,12Z,15Z)) [cytosol] + 4.2735 enzyme_ACOADAGAT1819Z18111Z1845Z9Z12Z15Z_rev. acyl-CoA: diacylglycerol acyltransferase (18:4(5Z,9Z,12Z,15Z)), encoded by Cre01.g045903.t1.1 or Cre12.g557750.t1.1 or Cre03.g205050.t1.2 or Cre09.g386912.t1.1 or Cre06.g299050.t1.2 or Cre02.g079050.t1.1.
- H2O [cytosol] + Triacylglycerol (18:1(9Z)/18:1(11Z)/18:4(5Z,9Z,12Z,15Z)) [cytosol] + 4.2735 enzyme_TAGAH1819Z18111Z1845Z9Z12Z15Z => 1,2-Diacyl-sn-glycerol (1-(9Z)-octadecenoyl,2-(11Z)-octadecenoyl, 18:1(9Z)/18:1(11Z)) [cytosol] + coniferonic acid (18:4(5Z,9Z,12Z,15Z)) [cytosol] + 4.2735 enzyme_TAGAH1819Z18111Z1845Z9Z12Z15Z_rev. triacylglycerol acylhydrolase (18:1(9Z)/18:1(11Z)/18:4(5Z,9Z,12Z,15Z)), encoded by Cre01.g002400.t1.1 or Cre03.g144524.t1.1 or Cre14.g611552.t1.1 or Cre14.g615550.t1.1 or Cre09.g391986.t1.1 or Cre03.g193500.t1.2 or Cre05.g234801.t1.1 or Cre06.g275150.t1.2 or Cre07.g325150.t1.1 or (Cre12.g541352.t1.1 or Cre12.g541352.t2.1) or Cre12.g498750.t1.1 or Cre17.g698600.t1.1 or Cre17.g699100.t1.1 or Cre07.g322900.t1.1.
- 1,2-Diacyl-sn-glycerol (1-(9Z)-octadecenoyl,2-(11Z)-octadecenoyl, 18:1(9Z)/18:1(11Z)) [cytosol] + S-Adenosyl-L-methionine [cytosol] + 4.2735 enzyme_ACPT1819Z18111Z => 5-Methylthioadenosine [cytosol] + diacylglycerolhomoserine (18:1(9Z)/18:1(11Z)) [cytosol] + H+ [cytosol] + 4.2735 enzyme_ACPT1819Z18111Z_rev. betaine lipid synthase (3-amino-3-carboxypropyltransferase) (18:1(9Z)/18:1(11Z)), encoded by Cre07.g324200.t1.2.
- 3 S-Adenosyl-L-methionine [cytosol] + diacylglycerolhomoserine (18:1(9Z)/18:1(11Z)) [cytosol] + 4.2735 enzyme_TM1819Z18111Z => 3 S-Adenosyl-L-homocysteine [cytosol] + diacylglyceryl-N,N,N-trimethylhomoserine (18:1(9Z)/18:1(11Z)) [cytosol] + 3 H+ [cytosol] + 4.2735 enzyme_TM1819Z18111Z_rev. betaine lipid synthase (trimethylase) (18:1(9Z)/18:1(11Z)), encoded by Cre07.g324200.t1.2.
- diacylglyceryl-N,N,N-trimethylhomoserine (18:1(9Z)/18:1(11Z)) [cytosol] + 2 Nicotinamide adenine dinucleotide - reduced [cytosol] + O2 [cytosol] + 4.2735 enzyme_DGTSDS1829Z12Z18111Z => diacylglyceryl-N,N,N-trimethylhomoserine (18:2(9Z,12Z)/18:1(11Z)) [cytosol] + 2 H2O [cytosol] + 2 Nicotinamide adenine dinucleotide [cytosol] + 4.2735 enzyme_DGTSDS1829Z12Z18111Z_rev. oleate desaturase (18:2(9Z,12Z)/18:1(11Z)), encoded by Cre13.g590500.t1.1 or Cre17.g711150.t1.2 or Cre06.g288650.t1.2.
- diacylglyceryl-N,N,N-trimethylhomoserine (18:2(9Z,12Z)/18:1(11Z)) [cytosol] + 2 Nicotinamide adenine dinucleotide - reduced [cytosol] + O2 [cytosol] + 4.2735 enzyme_DGTSDS1839Z12Z15Z18111Z => diacylglyceryl-N,N,N-trimethylhomoserine (18:3(9Z,12Z,15Z)/18:1(11Z)) [cytosol] + 2 H2O [cytosol] + 2 Nicotinamide adenine dinucleotide [cytosol] + 4.2735 enzyme_DGTSDS1839Z12Z15Z18111Z_rev. linoleate desaturase (18:3(9Z,12Z,15Z)/18:1(11Z)), encoded by Cre01.g037600.t1.1 or Cre01.g037650.t1.2 or Cre01.g037700.t1.2 or Cre13.g590500.t1.1 or Cre17.g711150.t1.2 or Cre06.g288650.t1.2.
- 1,2-Diacyl-sn-glycerol (1-(9Z)-octadecenoyl,2-(11Z)-octadecenoyl, 18:1(9Z)/18:1(11Z)) [cytosol] + H2O [cytosol] + 4.2735 enzyme_DAGAH1819Z18111Z => H+ [cytosol] + 1-monoacylglycerol (18:1(9Z)) [cytosol] + octadecenoate (18:1(11Z)) [cytosol] + 4.2735 enzyme_DAGAH1819Z18111Z_rev. 1,2-diacyl-sn-glycerol acylhydrolase (18:1(9Z)/18:1(11Z)), encoded by Cre01.g002400.t1.1 or Cre03.g144524.t1.1 or Cre14.g611552.t1.1 or Cre14.g615550.t1.1 or Cre09.g391986.t1.1 or Cre03.g193500.t1.2 or Cre05.g234801.t1.1 or Cre06.g275150.t1.2 or Cre07.g325150.t1.1 or (Cre12.g541352.t1.1 or Cre12.g541352.t2.1) or Cre12.g498750.t1.1 or Cre17.g698600.t1.1 or Cre17.g699100.t1.1 or Cre07.g322900.t1.1.
- H2O [cytosol] + 1-monoacylglycerol (18:1(9Z)) [cytosol] + 4.2735 enzyme_MAGAH1819Z => Glycerol [cytosol] + H+ [cytosol] + octadecenoate (18:1(9Z)) [cytosol] + 4.2735 enzyme_MAGAH1819Z_rev. 1-acylglycerol acylhydrolase (18:1(9Z)), encoded by Cre01.g028250.t1.2 or Cre01.g038900.t1.1.
- 1,2-Diacyl-sn-glycerol (1-(9Z)-octadecenoyl,2-(11Z)-octadecenoyl, 18:1(9Z)/18:1(11Z)) [cytosol] + ATP [cytosol] + 4.2735 enzyme_DAGK1819Z18111Z => ADP [cytosol] + H+ [cytosol] + 1-(9Z)-octadecenoyl,2-(11Z)-octadecenoyl-sn-glycerol 3-phosphate [cytosol] + 4.2735 enzyme_DAGK1819Z18111Z_rev. diacylglycerol kinase (18:1(9Z)/18:1(11Z)), encoded by Cre07.g312400.t1.1 or Cre07.g325550.t1.1.
- H2O + 1-(9Z)-octadecenoyl,2-(11Z)-octadecenoyl-sn-glycerol 3-phosphate => 1,2-Diacyl-sn-glycerol (1-(9Z)-octadecenoyl,2-(11Z)-octadecenoyl, 18:1(9Z)/18:1(11Z)) + Phosphate in the cytosol. phosphatidate phosphatase (18:1(9Z)/18:1(11Z)), no gene assigned.
- 1,2-Diacyl-sn-glycerol (1-(9Z)-octadecenoyl,2-(11Z)-octadecenoyl, 18:1(9Z)/18:1(11Z)) [cytosol] + 1-(11Z)-octadecenoyl,2-hexadecanoyl-sn-glycerol 3-phosphate [cytosol] + 4.2735 enzyme_PLDAGAT1819Z18111Z1601 => 1-octadec-11-enoyl-sn-glycerol 3-phosphate [cytosol] + Triacylglycerol (18:1(9Z)/18:1(11Z)/16:0) [cytosol] + 4.2735 enzyme_PLDAGAT1819Z18111Z1601_rev. phospholipid: diacylglycerol acyltransferase (16:0), encoded by Cre02.g106400.t1.1.
- 1,2-Diacyl-sn-glycerol (1-(9Z)-octadecenoyl,2-(11Z)-octadecenoyl, 18:1(9Z)/18:1(11Z)) [cytosol] + 1-(9Z)-octadecenoyl,2-hexadecanoyl-sn-glycerol 3-phosphate [cytosol] + 4.2735 enzyme_PLDAGAT1819Z18111Z1602 => 1-octadec-9-enoyl-sn-glycerol 3-phosphate [cytosol] + Triacylglycerol (18:1(9Z)/18:1(11Z)/16:0) [cytosol] + 4.2735 enzyme_PLDAGAT1819Z18111Z1602_rev. phospholipid: diacylglycerol acyltransferase (16:0), encoded by Cre02.g106400.t1.1.
- 1-octadec-9-enoyl-sn-glycerol 3-phosphate [cytosol] + Palmitoyl-CoA (n-C16:0CoA) [cytosol] + 4.2735 enzyme_AGPATCOA1819Z160 => Coenzyme A [cytosol] + 1-(9Z)-octadecenoyl,2-hexadecanoyl-sn-glycerol 3-phosphate [cytosol] + 4.2735 enzyme_AGPATCOA1819Z160_rev. 1-octadec-9-enoyl-sn-glycerol 3-phosphateO-acyltransferase (n-C16:0) (CoA substrate), encoded by Cre09.g398289.t1.1.
- 1,2-Diacyl-sn-glycerol (1-hexadecanoyl,2-(11Z)-octadecenoyl, 16:0/18:1(11Z)) [cytosol] + 1-(9Z)-octadecenoyl,2-hexadecanoyl-sn-glycerol 3-phosphate [cytosol] + 4.2735 enzyme_PLDAGAT16018111Z1602 => 1-octadec-9-enoyl-sn-glycerol 3-phosphate [cytosol] + Triacylglycerol (16:0/18:1(11Z)/16:0) [cytosol] + 4.2735 enzyme_PLDAGAT16018111Z1602_rev. phospholipid: diacylglycerol acyltransferase (16:0), encoded by Cre02.g106400.t1.1.
- 1-octadec-9-enoyl-sn-glycerol 3-phosphate [cytosol] + (11Z)-octadecenoyl-coa [cytosol] + 4.2735 enzyme_AGPATCOA1819Z18111Z => Coenzyme A [cytosol] + 1-(9Z)-octadecenoyl,2-(11Z)-octadecenoyl-sn-glycerol 3-phosphate [cytosol] + 4.2735 enzyme_AGPATCOA1819Z18111Z_rev. 1-octadec-9-enoyl-sn-glycerol 3-phosphateO-acyltransferase ((11Z)-C18:1) (CoA substrate), encoded by Cre09.g398289.t1.1.
- 1,2-Diacyl-sn-glycerol (1-hexadecanoyl,2-(11Z)-octadecenoyl, 16:0/18:1(11Z)) [cytosol] + 1-(9Z)-octadecenoyl,2-(11Z)-octadecenoyl-sn-glycerol 3-phosphate [cytosol] + 4.2735 enzyme_PLDAGAT16018111Z18111Z3 => 1-octadec-9-enoyl-sn-glycerol 3-phosphate [cytosol] + Triacylglycerol (16:0/18:1(11Z)/18:1(11Z)) [cytosol] + 4.2735 enzyme_PLDAGAT16018111Z18111Z3_rev. phospholipid: diacylglycerol acyltransferase (18:1(11Z)), encoded by Cre02.g106400.t1.1.
- 1-octadec-9-enoyl-sn-glycerol 3-phosphate [cytosol] + (9Z)-octadecenoyl-coa [cytosol] + 4.2735 enzyme_AGPATCOA1819Z1819Z => Coenzyme A [cytosol] + 1,2-di-(9Z)-octadecenoyl-sn-glycerol 3-phosphate [cytosol] + 4.2735 enzyme_AGPATCOA1819Z1819Z_rev. 1-octadec-9-enoyl-sn-glycerol 3-phosphateO-acyltransferase ((9Z)-C18:1) (CoA substrate), encoded by Cre09.g398289.t1.1.
- H2O + 1,2-di-(9Z)-octadecenoyl-sn-glycerol 3-phosphate => 1,2-Diacyl-sn-glycerol (1,2-di-(9Z)-octadecenoyl, 18:1(9Z)/18:1(9Z)) + Phosphate in the cytosol. phosphatidate phosphatase (18:1(9Z)/18:1(9Z)), no gene assigned.
- 1,2-Diacyl-sn-glycerol (1,2-di-(9Z)-octadecenoyl, 18:1(9Z)/18:1(9Z)) [cytosol] + Palmitoyl-CoA (n-C16:0CoA) [cytosol] + 4.2735 enzyme_ACOADAGAT1819Z1819Z160 => Coenzyme A [cytosol] + Triacylglycerol (18:1(9Z)/18:1(9Z)/16:0) [cytosol] + 4.2735 enzyme_ACOADAGAT1819Z1819Z160_rev. acyl-CoA: diacylglycerol acyltransferase (16:0), encoded by Cre01.g045903.t1.1 or Cre12.g557750.t1.1 or Cre03.g205050.t1.2 or Cre09.g386912.t1.1 or Cre06.g299050.t1.2 or Cre02.g079050.t1.1.
- H2O [cytosol] + Triacylglycerol (18:1(9Z)/18:1(9Z)/16:0) [cytosol] + 4.2735 enzyme_TAGAH1819Z1819Z160 => 1,2-Diacyl-sn-glycerol (1,2-di-(9Z)-octadecenoyl, 18:1(9Z)/18:1(9Z)) [cytosol] + H+ [cytosol] + Hexadecanoate (n-C16:0) [cytosol] + 4.2735 enzyme_TAGAH1819Z1819Z160_rev. triacylglycerol acylhydrolase (18:1(9Z)/18:1(9Z)/16:0), encoded by Cre01.g002400.t1.1 or Cre03.g144524.t1.1 or Cre14.g611552.t1.1 or Cre14.g615550.t1.1 or Cre09.g391986.t1.1 or Cre03.g193500.t1.2 or Cre05.g234801.t1.1 or Cre06.g275150.t1.2 or Cre07.g325150.t1.1 or (Cre12.g541352.t1.1 or Cre12.g541352.t2.1) or Cre12.g498750.t1.1 or Cre17.g698600.t1.1 or Cre17.g699100.t1.1 or Cre07.g322900.t1.1.
- 1,2-Diacyl-sn-glycerol (1,2-di-(9Z)-octadecenoyl, 18:1(9Z)/18:1(9Z)) [cytosol] + octadecanoyl-coa [cytosol] + 4.2735 enzyme_ACOADAGAT1819Z1819Z180 => Coenzyme A [cytosol] + Triacylglycerol (18:1(9Z)/18:1(9Z)/18:0) [cytosol] + 4.2735 enzyme_ACOADAGAT1819Z1819Z180_rev. acyl-CoA: diacylglycerol acyltransferase (18:0), encoded by Cre01.g045903.t1.1 or Cre12.g557750.t1.1 or Cre03.g205050.t1.2 or Cre09.g386912.t1.1 or Cre06.g299050.t1.2 or Cre02.g079050.t1.1.
- H2O [cytosol] + Triacylglycerol (18:1(9Z)/18:1(9Z)/18:0) [cytosol] + 4.2735 enzyme_TAGAH1819Z1819Z180 => 1,2-Diacyl-sn-glycerol (1,2-di-(9Z)-octadecenoyl, 18:1(9Z)/18:1(9Z)) [cytosol] + H+ [cytosol] + octadecanoate (n-C18:0) [cytosol] + 4.2735 enzyme_TAGAH1819Z1819Z180_rev. triacylglycerol acylhydrolase (18:1(9Z)/18:1(9Z)/18:0), encoded by Cre01.g002400.t1.1 or Cre03.g144524.t1.1 or Cre14.g611552.t1.1 or Cre14.g615550.t1.1 or Cre09.g391986.t1.1 or Cre03.g193500.t1.2 or Cre05.g234801.t1.1 or Cre06.g275150.t1.2 or Cre07.g325150.t1.1 or (Cre12.g541352.t1.1 or Cre12.g541352.t2.1) or Cre12.g498750.t1.1 or Cre17.g698600.t1.1 or Cre17.g699100.t1.1 or Cre07.g322900.t1.1.
- 1,2-Diacyl-sn-glycerol (1,2-di-(9Z)-octadecenoyl, 18:1(9Z)/18:1(9Z)) [cytosol] + (11Z)-octadecenoyl-coa [cytosol] + 4.2735 enzyme_ACOADAGAT1819Z1819Z18111Z => Coenzyme A [cytosol] + Triacylglycerol (18:1(9Z)/18:1(9Z)/18:1(11Z)) [cytosol] + 4.2735 enzyme_ACOADAGAT1819Z1819Z18111Z_rev. acyl-CoA: diacylglycerol acyltransferase (18:1(11Z)), encoded by Cre01.g045903.t1.1 or Cre12.g557750.t1.1 or Cre03.g205050.t1.2 or Cre09.g386912.t1.1 or Cre06.g299050.t1.2 or Cre02.g079050.t1.1.
- H2O [cytosol] + Triacylglycerol (18:1(9Z)/18:1(9Z)/18:1(11Z)) [cytosol] + 4.2735 enzyme_TAGAH1819Z1819Z18111Z => 1,2-Diacyl-sn-glycerol (1,2-di-(9Z)-octadecenoyl, 18:1(9Z)/18:1(9Z)) [cytosol] + H+ [cytosol] + octadecenoate (18:1(11Z)) [cytosol] + 4.2735 enzyme_TAGAH1819Z1819Z18111Z_rev. triacylglycerol acylhydrolase (18:1(9Z)/18:1(9Z)/18:1(11Z)), encoded by Cre01.g002400.t1.1 or Cre03.g144524.t1.1 or Cre14.g611552.t1.1 or Cre14.g615550.t1.1 or Cre09.g391986.t1.1 or Cre03.g193500.t1.2 or Cre05.g234801.t1.1 or Cre06.g275150.t1.2 or Cre07.g325150.t1.1 or (Cre12.g541352.t1.1 or Cre12.g541352.t2.1) or Cre12.g498750.t1.1 or Cre17.g698600.t1.1 or Cre17.g699100.t1.1 or Cre07.g322900.t1.1.
- 1,2-Diacyl-sn-glycerol (1,2-di-(9Z)-octadecenoyl, 18:1(9Z)/18:1(9Z)) [cytosol] + (9Z)-octadecenoyl-coa [cytosol] + 4.2735 enzyme_ACOADAGAT1819Z1819Z1819Z => Coenzyme A [cytosol] + Triacylglycerol (18:1(9Z)/18:1(9Z)/18:1(9Z)) [cytosol] + 4.2735 enzyme_ACOADAGAT1819Z1819Z1819Z_rev. acyl-CoA: diacylglycerol acyltransferase (18:1(9Z)), encoded by Cre01.g045903.t1.1 or Cre12.g557750.t1.1 or Cre03.g205050.t1.2 or Cre09.g386912.t1.1 or Cre06.g299050.t1.2 or Cre02.g079050.t1.1.
- H2O [cytosol] + Triacylglycerol (18:1(9Z)/18:1(9Z)/18:1(9Z)) [cytosol] + 4.2735 enzyme_TAGAH1819Z1819Z1819Z => 1,2-Diacyl-sn-glycerol (1,2-di-(9Z)-octadecenoyl, 18:1(9Z)/18:1(9Z)) [cytosol] + H+ [cytosol] + octadecenoate (18:1(9Z)) [cytosol] + 4.2735 enzyme_TAGAH1819Z1819Z1819Z_rev. triacylglycerol acylhydrolase (18:1(9Z)/18:1(9Z)/18:1(9Z)), encoded by Cre01.g002400.t1.1 or Cre03.g144524.t1.1 or Cre14.g611552.t1.1 or Cre14.g615550.t1.1 or Cre09.g391986.t1.1 or Cre03.g193500.t1.2 or Cre05.g234801.t1.1 or Cre06.g275150.t1.2 or Cre07.g325150.t1.1 or (Cre12.g541352.t1.1 or Cre12.g541352.t2.1) or Cre12.g498750.t1.1 or Cre17.g698600.t1.1 or Cre17.g699100.t1.1 or Cre07.g322900.t1.1.
- 1,2-Diacyl-sn-glycerol (1,2-di-(9Z)-octadecenoyl, 18:1(9Z)/18:1(9Z)) [cytosol] + pinolenyl-coa [cytosol] + 4.2735 enzyme_ACOADAGAT1819Z1819Z1835Z9Z12Z => Coenzyme A [cytosol] + Triacylglycerol (18:1(9Z)/18:1(9Z)/18:3(5Z,9Z,12Z)) [cytosol] + 4.2735 enzyme_ACOADAGAT1819Z1819Z1835Z9Z12Z_rev. acyl-CoA: diacylglycerol acyltransferase (18:3(5Z,9Z,12Z)), encoded by Cre01.g045903.t1.1 or Cre12.g557750.t1.1 or Cre03.g205050.t1.2 or Cre09.g386912.t1.1 or Cre06.g299050.t1.2 or Cre02.g079050.t1.1.
- H2O [cytosol] + Triacylglycerol (18:1(9Z)/18:1(9Z)/18:3(5Z,9Z,12Z)) [cytosol] + 4.2735 enzyme_TAGAH1819Z1819Z1835Z9Z12Z => 1,2-Diacyl-sn-glycerol (1,2-di-(9Z)-octadecenoyl, 18:1(9Z)/18:1(9Z)) [cytosol] + H+ [cytosol] + pinolenic acid (18:3(5Z,9Z,12Z)) [cytosol] + 4.2735 enzyme_TAGAH1819Z1819Z1835Z9Z12Z_rev. triacylglycerol acylhydrolase (18:1(9Z)/18:1(9Z)/18:3(5Z,9Z,12Z)), encoded by Cre01.g002400.t1.1 or Cre03.g144524.t1.1 or Cre14.g611552.t1.1 or Cre14.g615550.t1.1 or Cre09.g391986.t1.1 or Cre03.g193500.t1.2 or Cre05.g234801.t1.1 or Cre06.g275150.t1.2 or Cre07.g325150.t1.1 or (Cre12.g541352.t1.1 or Cre12.g541352.t2.1) or Cre12.g498750.t1.1 or Cre17.g698600.t1.1 or Cre17.g699100.t1.1 or Cre07.g322900.t1.1.
- 1,2-Diacyl-sn-glycerol (1,2-di-(9Z)-octadecenoyl, 18:1(9Z)/18:1(9Z)) [cytosol] + coniferonyl-coa [cytosol] + 4.2735 enzyme_ACOADAGAT1819Z1819Z1845Z9Z12Z15Z => Coenzyme A [cytosol] + Triacylglycerol (18:1(9Z)/18:1(9Z)/18:4(5Z,9Z,12Z,15Z)) [cytosol] + 4.2735 enzyme_ACOADAGAT1819Z1819Z1845Z9Z12Z15Z_rev. acyl-CoA: diacylglycerol acyltransferase (18:4(5Z,9Z,12Z,15Z)), encoded by Cre01.g045903.t1.1 or Cre12.g557750.t1.1 or Cre03.g205050.t1.2 or Cre09.g386912.t1.1 or Cre06.g299050.t1.2 or Cre02.g079050.t1.1.
- H2O [cytosol] + Triacylglycerol (18:1(9Z)/18:1(9Z)/18:4(5Z,9Z,12Z,15Z)) [cytosol] + 4.2735 enzyme_TAGAH1819Z1819Z1845Z9Z12Z15Z => 1,2-Diacyl-sn-glycerol (1,2-di-(9Z)-octadecenoyl, 18:1(9Z)/18:1(9Z)) [cytosol] + coniferonic acid (18:4(5Z,9Z,12Z,15Z)) [cytosol] + 4.2735 enzyme_TAGAH1819Z1819Z1845Z9Z12Z15Z_rev. triacylglycerol acylhydrolase (18:1(9Z)/18:1(9Z)/18:4(5Z,9Z,12Z,15Z)), encoded by Cre01.g002400.t1.1 or Cre03.g144524.t1.1 or Cre14.g611552.t1.1 or Cre14.g615550.t1.1 or Cre09.g391986.t1.1 or Cre03.g193500.t1.2 or Cre05.g234801.t1.1 or Cre06.g275150.t1.2 or Cre07.g325150.t1.1 or (Cre12.g541352.t1.1 or Cre12.g541352.t2.1) or Cre12.g498750.t1.1 or Cre17.g698600.t1.1 or Cre17.g699100.t1.1 or Cre07.g322900.t1.1.
- 1,2-Diacyl-sn-glycerol (1,2-di-(9Z)-octadecenoyl, 18:1(9Z)/18:1(9Z)) [cytosol] + S-Adenosyl-L-methionine [cytosol] + 4.2735 enzyme_ACPT1819Z1819Z => 5-Methylthioadenosine [cytosol] + diacylglycerolhomoserine (18:1(9Z)/18:1(9Z)) [cytosol] + H+ [cytosol] + 4.2735 enzyme_ACPT1819Z1819Z_rev. betaine lipid synthase (3-amino-3-carboxypropyltransferase) (18:1(9Z)/18:1(9Z)), encoded by Cre07.g324200.t1.2.
- 3 S-Adenosyl-L-methionine [cytosol] + diacylglycerolhomoserine (18:1(9Z)/18:1(9Z)) [cytosol] + 4.2735 enzyme_TM1819Z1819Z => 3 S-Adenosyl-L-homocysteine [cytosol] + diacylglyceryl-N,N,N-trimethylhomoserine (18:1(9Z)/18:1(9Z)) [cytosol] + 3 H+ [cytosol] + 4.2735 enzyme_TM1819Z1819Z_rev. betaine lipid synthase (trimethylase) (18:1(9Z)/18:1(9Z)), encoded by Cre07.g324200.t1.2.
- diacylglyceryl-N,N,N-trimethylhomoserine (18:1(9Z)/18:1(9Z)) [cytosol] + 2 Nicotinamide adenine dinucleotide - reduced [cytosol] + O2 [cytosol] + 4.2735 enzyme_DGTSDS1819Z1829Z12Z => diacylglyceryl-N,N,N-trimethylhomoserine (18:1(9Z)/18:2(9Z,12Z)) [cytosol] + 2 H2O [cytosol] + 2 Nicotinamide adenine dinucleotide [cytosol] + 4.2735 enzyme_DGTSDS1819Z1829Z12Z_rev. oleate desaturase (18:1(9Z)/18:2(9Z,12Z)) (DGTS), encoded by Cre13.g590500.t1.1 or Cre17.g711150.t1.2 or Cre06.g288650.t1.2.
- diacylglyceryl-N,N,N-trimethylhomoserine (18:1(9Z)/18:2(9Z,12Z)) [cytosol] + 2 Nicotinamide adenine dinucleotide - reduced [cytosol] + O2 [cytosol] + 4.2735 enzyme_DGTSD5DS1819Z1835Z9Z12Z => diacylglyceryl-N,N,N-trimethylhomoserine (18:1(9Z)/18:3(5Z,9Z,12Z)) [cytosol] + 2 H2O [cytosol] + 2 Nicotinamide adenine dinucleotide [cytosol] + 4.2735 enzyme_DGTSD5DS1819Z1835Z9Z12Z_rev. delta5 desaturase (18:1(9Z)/18:3(5Z,9Z,12Z)) (DGTS), encoded by (Cre10.g453600.t1.2 or Cre10.g453600.t2.1) or Cre13.g590500.t1.1 or Cre17.g711150.t1.2 or Cre06.g288650.t1.2.
- diacylglyceryl-N,N,N-trimethylhomoserine (18:1(9Z)/18:3(5Z,9Z,12Z)) [cytosol] + 2 Nicotinamide adenine dinucleotide - reduced [cytosol] + O2 [cytosol] + 4.2735 enzyme_DGTSDS1819Z1845Z9Z12Z15Z => diacylglyceryl-N,N,N-trimethylhomoserine (18:1(9Z)/18:4(5Z,9Z,12Z,15Z)) [cytosol] + 2 H2O [cytosol] + 2 Nicotinamide adenine dinucleotide [cytosol] + 4.2735 enzyme_DGTSDS1819Z1845Z9Z12Z15Z_rev. linoleate desaturase (18:1(9Z)/18:4(5Z,9Z,12Z,15Z)) (DGTS), encoded by Cre01.g037600.t1.1 or Cre01.g037650.t1.2 or Cre01.g037700.t1.2 or Cre13.g590500.t1.1 or Cre17.g711150.t1.2 or Cre06.g288650.t1.2.
- diacylglyceryl-N,N,N-trimethylhomoserine (18:1(9Z)/18:4(5Z,9Z,12Z,15Z)) [cytosol] + 2 Nicotinamide adenine dinucleotide - reduced [cytosol] + O2 [cytosol] + 4.2735 enzyme_DGTSDS1829Z12Z1845Z9Z12Z15Z1 => diacylglyceryl-N,N,N-trimethylhomoserine (18:2(9Z,12Z)/18:4(5Z,9Z,12Z,15Z)) [cytosol] + 2 H2O [cytosol] + 2 Nicotinamide adenine dinucleotide [cytosol] + 4.2735 enzyme_DGTSDS1829Z12Z1845Z9Z12Z15Z1_rev. linoleate desaturase (18:2(9Z,12Z)/18:4(5Z,9Z,12Z,15Z)), encoded by Cre01.g037600.t1.1 or Cre01.g037650.t1.2 or Cre01.g037700.t1.2 or Cre13.g590500.t1.1 or Cre17.g711150.t1.2 or Cre06.g288650.t1.2.
- diacylglyceryl-N,N,N-trimethylhomoserine (18:2(9Z,12Z)/18:4(5Z,9Z,12Z,15Z)) [cytosol] + 2 Nicotinamide adenine dinucleotide - reduced [cytosol] + O2 [cytosol] + 4.2735 enzyme_DGTSDS1839Z12Z15Z1845Z9Z12Z15Z1 => diacylglyceryl-N,N,N-trimethylhomoserine (18:3(9Z,12Z,15Z)/18:4(5Z,9Z,12Z,15Z)) [cytosol] + 2 H2O [cytosol] + 2 Nicotinamide adenine dinucleotide [cytosol] + 4.2735 enzyme_DGTSDS1839Z12Z15Z1845Z9Z12Z15Z1_rev. linoleate desaturase (18:3(9Z,12Z,15Z)/18:4(5Z,9Z,12Z,15Z)), encoded by Cre01.g037600.t1.1 or Cre01.g037650.t1.2 or Cre01.g037700.t1.2 or Cre13.g590500.t1.1 or Cre17.g711150.t1.2 or Cre06.g288650.t1.2.
- diacylglyceryl-N,N,N-trimethylhomoserine (18:1(9Z)/18:3(5Z,9Z,12Z)) [cytosol] + 2 Nicotinamide adenine dinucleotide - reduced [cytosol] + O2 [cytosol] + 4.2735 enzyme_DGTSDS1829Z12Z1835Z9Z12Z => diacylglyceryl-N,N,N-trimethylhomoserine (18:2(9Z,12Z)/18:3(5Z,9Z,12Z)) [cytosol] + 2 H2O [cytosol] + 2 Nicotinamide adenine dinucleotide [cytosol] + 4.2735 enzyme_DGTSDS1829Z12Z1835Z9Z12Z_rev. oleate desaturase (18:2(9Z,12Z)/18:3(5Z,9Z,12Z)) (DGTS), encoded by Cre13.g590500.t1.1 or Cre17.g711150.t1.2 or Cre06.g288650.t1.2.
- diacylglyceryl-N,N,N-trimethylhomoserine (18:2(9Z,12Z)/18:3(5Z,9Z,12Z)) [cytosol] + 2 Nicotinamide adenine dinucleotide - reduced [cytosol] + O2 [cytosol] + 4.2735 enzyme_DGTSDS1829Z12Z1845Z9Z12Z15Z2 => diacylglyceryl-N,N,N-trimethylhomoserine (18:2(9Z,12Z)/18:4(5Z,9Z,12Z,15Z)) [cytosol] + 2 H2O [cytosol] + 2 Nicotinamide adenine dinucleotide [cytosol] + 4.2735 enzyme_DGTSDS1829Z12Z1845Z9Z12Z15Z2_rev. oleate desaturase (18:2(9Z,12Z)/18:4(5Z,9Z,12Z,15Z)), encoded by Cre13.g590500.t1.1 or Cre17.g711150.t1.2 or Cre06.g288650.t1.2.
- diacylglyceryl-N,N,N-trimethylhomoserine (18:2(9Z,12Z)/18:3(5Z,9Z,12Z)) [cytosol] + 2 Nicotinamide adenine dinucleotide - reduced [cytosol] + O2 [cytosol] + 4.2735 enzyme_DGTSDS1839Z12Z15Z1835Z9Z12Z => diacylglyceryl-N,N,N-trimethylhomoserine (18:3(9Z,12Z,15Z)/18:3(5Z,9Z,12Z)) [cytosol] + 2 H2O [cytosol] + 2 Nicotinamide adenine dinucleotide [cytosol] + 4.2735 enzyme_DGTSDS1839Z12Z15Z1835Z9Z12Z_rev. linoleate desaturase (18:3(9Z,12Z,15Z)/18:3(5Z,9Z,12Z)), encoded by Cre01.g037600.t1.1 or Cre01.g037650.t1.2 or Cre01.g037700.t1.2 or Cre13.g590500.t1.1 or Cre17.g711150.t1.2 or Cre06.g288650.t1.2.
- diacylglyceryl-N,N,N-trimethylhomoserine (18:3(9Z,12Z,15Z)/18:3(5Z,9Z,12Z)) [cytosol] + 2 Nicotinamide adenine dinucleotide - reduced [cytosol] + O2 [cytosol] + 4.2735 enzyme_DGTSDS1839Z12Z15Z1845Z9Z12Z15Z2 => diacylglyceryl-N,N,N-trimethylhomoserine (18:3(9Z,12Z,15Z)/18:4(5Z,9Z,12Z,15Z)) [cytosol] + 2 H2O [cytosol] + 2 Nicotinamide adenine dinucleotide [cytosol] + 4.2735 enzyme_DGTSDS1839Z12Z15Z1845Z9Z12Z15Z2_rev. linoleate desaturase (18:3(9Z,12Z,15Z)/18:4(5Z,9Z,12Z,15Z)), encoded by Cre01.g037600.t1.1 or Cre01.g037650.t1.2 or Cre01.g037700.t1.2 or Cre13.g590500.t1.1 or Cre17.g711150.t1.2 or Cre06.g288650.t1.2.
- diacylglyceryl-N,N,N-trimethylhomoserine (18:1(9Z)/18:2(9Z,12Z)) [cytosol] + 2 Nicotinamide adenine dinucleotide - reduced [cytosol] + O2 [cytosol] + 4.2735 enzyme_DGTSDS1829Z12Z1829Z12Z2 => diacylglyceryl-N,N,N-trimethylhomoserine (18:2(9Z,12Z)/18:2(9Z,12Z)) [cytosol] + 2 H2O [cytosol] + 2 Nicotinamide adenine dinucleotide [cytosol] + 4.2735 enzyme_DGTSDS1829Z12Z1829Z12Z2_rev. oleate desaturase (18:2(9Z,12Z)/18:2(9Z,12Z)), encoded by Cre13.g590500.t1.1 or Cre17.g711150.t1.2 or Cre06.g288650.t1.2.
- diacylglyceryl-N,N,N-trimethylhomoserine (18:2(9Z,12Z)/18:2(9Z,12Z)) [cytosol] + 2 Nicotinamide adenine dinucleotide - reduced [cytosol] + O2 [cytosol] + 4.2735 enzyme_DGTSD5DS1829Z12Z1835Z9Z12Z => diacylglyceryl-N,N,N-trimethylhomoserine (18:2(9Z,12Z)/18:3(5Z,9Z,12Z)) [cytosol] + 2 H2O [cytosol] + 2 Nicotinamide adenine dinucleotide [cytosol] + 4.2735 enzyme_DGTSD5DS1829Z12Z1835Z9Z12Z_rev. delta5 desaturase (18:2(9Z,12Z)/18:3(5Z,9Z,12Z)), encoded by (Cre10.g453600.t1.2 or Cre10.g453600.t2.1) or Cre13.g590500.t1.1 or Cre17.g711150.t1.2 or Cre06.g288650.t1.2.
- diacylglyceryl-N,N,N-trimethylhomoserine (18:1(9Z)/18:1(9Z)) [cytosol] + 2 Nicotinamide adenine dinucleotide - reduced [cytosol] + O2 [cytosol] + 4.2735 enzyme_DGTSDS1829Z12Z1819Z => diacylglyceryl-N,N,N-trimethylhomoserine (18:2(9Z,12Z)/18:1(9Z)) [cytosol] + 2 H2O [cytosol] + 2 Nicotinamide adenine dinucleotide [cytosol] + 4.2735 enzyme_DGTSDS1829Z12Z1819Z_rev. oleate desaturase (18:2(9Z,12Z)/18:1(9Z)), encoded by Cre13.g590500.t1.1 or Cre17.g711150.t1.2 or Cre06.g288650.t1.2.
- diacylglyceryl-N,N,N-trimethylhomoserine (18:2(9Z,12Z)/18:1(9Z)) [cytosol] + 2 Nicotinamide adenine dinucleotide - reduced [cytosol] + O2 [cytosol] + 4.2735 enzyme_DGTSDS1829Z12Z1829Z12Z1 => diacylglyceryl-N,N,N-trimethylhomoserine (18:2(9Z,12Z)/18:2(9Z,12Z)) [cytosol] + 2 H2O [cytosol] + 2 Nicotinamide adenine dinucleotide [cytosol] + 4.2735 enzyme_DGTSDS1829Z12Z1829Z12Z1_rev. oleate desaturase (18:2(9Z,12Z)/18:2(9Z,12Z)), encoded by Cre13.g590500.t1.1 or Cre17.g711150.t1.2 or Cre06.g288650.t1.2.
- diacylglyceryl-N,N,N-trimethylhomoserine (18:2(9Z,12Z)/18:1(9Z)) [cytosol] + 2 Nicotinamide adenine dinucleotide - reduced [cytosol] + O2 [cytosol] + 4.2735 enzyme_DGTSDS1839Z12Z15Z1819Z => diacylglyceryl-N,N,N-trimethylhomoserine (18:3(9Z,12Z,15Z)/18:1(9Z)) [cytosol] + 2 H2O [cytosol] + 2 Nicotinamide adenine dinucleotide [cytosol] + 4.2735 enzyme_DGTSDS1839Z12Z15Z1819Z_rev. linoleate desaturase (18:3(9Z,12Z,15Z)/18:1(9Z)), encoded by Cre01.g037600.t1.1 or Cre01.g037650.t1.2 or Cre01.g037700.t1.2 or Cre13.g590500.t1.1 or Cre17.g711150.t1.2 or Cre06.g288650.t1.2.
- 1,2-Diacyl-sn-glycerol (1,2-di-(9Z)-octadecenoyl, 18:1(9Z)/18:1(9Z)) [cytosol] + H2O [cytosol] + 4.2735 enzyme_DAGAH1819Z1819Z => H+ [cytosol] + 1-monoacylglycerol (18:1(9Z)) [cytosol] + octadecenoate (18:1(9Z)) [cytosol] + 4.2735 enzyme_DAGAH1819Z1819Z_rev. 1,2-diacyl-sn-glycerol acylhydrolase (18:1(9Z)/18:1(9Z)), encoded by Cre01.g002400.t1.1 or Cre03.g144524.t1.1 or Cre14.g611552.t1.1 or Cre14.g615550.t1.1 or Cre09.g391986.t1.1 or Cre03.g193500.t1.2 or Cre05.g234801.t1.1 or Cre06.g275150.t1.2 or Cre07.g325150.t1.1 or (Cre12.g541352.t1.1 or Cre12.g541352.t2.1) or Cre12.g498750.t1.1 or Cre17.g698600.t1.1 or Cre17.g699100.t1.1 or Cre07.g322900.t1.1.
- 1,2-Diacyl-sn-glycerol (1,2-di-(9Z)-octadecenoyl, 18:1(9Z)/18:1(9Z)) [cytosol] + ATP [cytosol] + 4.2735 enzyme_DAGK1819Z1819Z => ADP [cytosol] + H+ [cytosol] + 1,2-di-(9Z)-octadecenoyl-sn-glycerol 3-phosphate [cytosol] + 4.2735 enzyme_DAGK1819Z1819Z_rev. diacylglycerol kinase (18:1(9Z)/18:1(9Z)), encoded by Cre07.g312400.t1.1 or Cre07.g325550.t1.1.
- 1,2-Diacyl-sn-glycerol (1-hexadecanoyl,2-(11Z)-octadecenoyl, 16:0/18:1(11Z)) [cytosol] + 1,2-di-(9Z)-octadecenoyl-sn-glycerol 3-phosphate [cytosol] + 4.2735 enzyme_PLDAGAT16018111Z1819Z4 => 1-octadec-9-enoyl-sn-glycerol 3-phosphate [cytosol] + Triacylglycerol (16:0/18:1(11Z)/18:1(9Z)) [cytosol] + 4.2735 enzyme_PLDAGAT16018111Z1819Z4_rev. phospholipid: diacylglycerol acyltransferase (18:1(9Z)), encoded by Cre02.g106400.t1.1.
- 1,2-Diacyl-sn-glycerol (1-hexadecanoyl,2-(9Z)-octadecenoyl, 16:0/18:1(9Z)) [cytosol] + 1,2-di-(9Z)-octadecenoyl-sn-glycerol 3-phosphate [cytosol] + 4.2735 enzyme_PLDAGAT1601819Z1819Z4 => 1-octadec-9-enoyl-sn-glycerol 3-phosphate [cytosol] + Triacylglycerol (16:0/18:1(9Z)/18:1(9Z)) [cytosol] + 4.2735 enzyme_PLDAGAT1601819Z1819Z4_rev. phospholipid: diacylglycerol acyltransferase (18:1(9Z)), encoded by Cre02.g106400.t1.1.
- 1,2-Diacyl-sn-glycerol (1-octadecanoyl,2-(9Z)-octadecenoyl, 18:0/18:1(9Z)) [cytosol] + 1,2-di-(9Z)-octadecenoyl-sn-glycerol 3-phosphate [cytosol] + 4.2735 enzyme_PLDAGAT1801819Z1819Z4 => 1-octadec-9-enoyl-sn-glycerol 3-phosphate [cytosol] + Triacylglycerol (18:0/18:1(9Z)/18:1(9Z)) [cytosol] + 4.2735 enzyme_PLDAGAT1801819Z1819Z4_rev. phospholipid: diacylglycerol acyltransferase (18:1(9Z)), encoded by Cre02.g106400.t1.1.
- 1,2-Diacyl-sn-glycerol (1,2-di-(11Z)-octadecenoyl, 18:1(11Z)/18:1(11Z)) [cytosol] + 1,2-di-(9Z)-octadecenoyl-sn-glycerol 3-phosphate [cytosol] + 4.2735 enzyme_PLDAGAT18111Z18111Z1819Z4 => 1-octadec-9-enoyl-sn-glycerol 3-phosphate [cytosol] + Triacylglycerol (18:1(11Z)/18:1(11Z)/18:1(9Z)) [cytosol] + 4.2735 enzyme_PLDAGAT18111Z18111Z1819Z4_rev. phospholipid: diacylglycerol acyltransferase (18:1(9Z)), encoded by Cre02.g106400.t1.1.
- 1,2-Diacyl-sn-glycerol (1-(11Z)-octadecenoyl,2-(9Z)-octadecenoyl, 18:1(11Z)/18:1(9Z)) [cytosol] + 1,2-di-(9Z)-octadecenoyl-sn-glycerol 3-phosphate [cytosol] + 4.2735 enzyme_PLDAGAT18111Z1819Z1819Z4 => 1-octadec-9-enoyl-sn-glycerol 3-phosphate [cytosol] + Triacylglycerol (18:1(11Z)/18:1(9Z)/18:1(9Z)) [cytosol] + 4.2735 enzyme_PLDAGAT18111Z1819Z1819Z4_rev. phospholipid: diacylglycerol acyltransferase (18:1(9Z)), encoded by Cre02.g106400.t1.1.
- 1,2-Diacyl-sn-glycerol (1-(9Z)-octadecenoyl,2-(11Z)-octadecenoyl, 18:1(9Z)/18:1(11Z)) [cytosol] + 1,2-di-(9Z)-octadecenoyl-sn-glycerol 3-phosphate [cytosol] + 4.2735 enzyme_PLDAGAT1819Z18111Z1819Z4 => 1-octadec-9-enoyl-sn-glycerol 3-phosphate [cytosol] + Triacylglycerol (18:1(9Z)/18:1(11Z)/18:1(9Z)) [cytosol] + 4.2735 enzyme_PLDAGAT1819Z18111Z1819Z4_rev. phospholipid: diacylglycerol acyltransferase (18:1(9Z)), encoded by Cre02.g106400.t1.1.
- 1,2-Diacyl-sn-glycerol (1,2-di-(9Z)-octadecenoyl, 18:1(9Z)/18:1(9Z)) [cytosol] + 1,2-di-(9Z)-octadecenoyl-sn-glycerol 3-phosphate [cytosol] + 4.2735 enzyme_PLDAGAT1819Z1819Z1819Z4 => 1-octadec-9-enoyl-sn-glycerol 3-phosphate [cytosol] + Triacylglycerol (18:1(9Z)/18:1(9Z)/18:1(9Z)) [cytosol] + 4.2735 enzyme_PLDAGAT1819Z1819Z1819Z4_rev. phospholipid: diacylglycerol acyltransferase (18:1(9Z)), encoded by Cre02.g106400.t1.1.
- 1,2-Diacyl-sn-glycerol (1,2-di-(9Z)-octadecenoyl, 18:1(9Z)/18:1(9Z)) [cytosol] + 1-(11Z)-octadecenoyl,2-hexadecanoyl-sn-glycerol 3-phosphate [cytosol] + 4.2735 enzyme_PLDAGAT1819Z1819Z1601 => 1-octadec-11-enoyl-sn-glycerol 3-phosphate [cytosol] + Triacylglycerol (18:1(9Z)/18:1(9Z)/16:0) [cytosol] + 4.2735 enzyme_PLDAGAT1819Z1819Z1601_rev. phospholipid: diacylglycerol acyltransferase (16:0), encoded by Cre02.g106400.t1.1.
- 1,2-Diacyl-sn-glycerol (1,2-di-(9Z)-octadecenoyl, 18:1(9Z)/18:1(9Z)) [cytosol] + 1-(9Z)-octadecenoyl,2-hexadecanoyl-sn-glycerol 3-phosphate [cytosol] + 4.2735 enzyme_PLDAGAT1819Z1819Z1602 => 1-octadec-9-enoyl-sn-glycerol 3-phosphate [cytosol] + Triacylglycerol (18:1(9Z)/18:1(9Z)/16:0) [cytosol] + 4.2735 enzyme_PLDAGAT1819Z1819Z1602_rev. phospholipid: diacylglycerol acyltransferase (16:0), encoded by Cre02.g106400.t1.1.
- 1,2-Diacyl-sn-glycerol (1,2-di-(9Z)-octadecenoyl, 18:1(9Z)/18:1(9Z)) [cytosol] + 1-hexadecanoyl,2-(11Z)-octadecenoyl-sn-glycerol 3-phosphate [cytosol] + 4.2735 enzyme_PLDAGAT1819Z1819Z18111Z1 => 1-hexadecanoyl-sn-glycerol 3-phosphate [cytosol] + Triacylglycerol (18:1(9Z)/18:1(9Z)/18:1(11Z)) [cytosol] + 4.2735 enzyme_PLDAGAT1819Z1819Z18111Z1_rev. phospholipid: diacylglycerol acyltransferase (18:1(11Z)), encoded by Cre02.g106400.t1.1.

Subsystem: Glycerolipid metabolism